Biosynthesis of various alkaloids - Xanthomonas citri subsp. citri UI6
KEGG pathway xcj00996
Organism: Xanthomonas citri subsp. citri UI6 (Prokaryotes > Bacteria > other Gammaproteobacteria > Xanthomonas)
Projected from a reference pathway through KEGG orthologs, so not all of it need apply to this organism.
Class: Metabolism > Biosynthesis of other secondary metabolites

Reactions:
  Feruloyl-CoA => 4-Hydroxy-3-methoxyphenyl-beta-hydroxypropanoyl-CoA. Feruloyl-CoA + H2O <=> 4-Hydroxy-3-methoxyphenyl-beta-hydroxypropanoyl-CoA (R05772, EC 4.1.2.61). Catalysed by feruloyl-CoA hydratase/lyase: J158_01007.
  4-Hydroxy-3-methoxyphenyl-beta-hydroxypropanoyl-CoA <=> 4-Hydroxy-3-methoxy-benzaldehyde + Acetyl-CoA (R05773, EC 4.1.2.61). Catalysed by feruloyl-CoA hydratase/lyase: J158_01007.
